One subsystem of Path2Models BMID000000140305, a genome-scale metabolic model of Prochlorococcus marinus (strain MIT 9312): 24 reactions and 10 genes.
The model assigns no subsystems; reactions are grouped by the KEGG pathway of their KEGG reaction, so a group may be only a fragment of its pathway. Arrows are two-way because the pipeline did not curate directions.

1. R03898, EC 4.2.1.35
   H2O + citraconate(2-) ⇌ D-erythro-3-methylmalate(2-)  (intracellular)
   Genes: PMT9312_0257 or PMT9312_0258

2. (2R,3S)-3-methylmalate:NAD+ oxidoreductase, EC 1.1.1.85, 1.1.1.n5
   NADH(2-) + CO(2) + 2-oxobutanoate ⇌ D-erythro-3-methylmalate(2-) + NAD(+)  (intracellular)
   Genes: PMT9312_0794

3. 3-Isopropylmalate:NAD+ oxidoreductase, EC 1.1.1.85
   H(+) + NADH(2-) + (2S)-2-isopropyl-3-oxosuccinate(2-) ⇌ NAD(+) + (2R,3S)-3-isopropylmalate(2-)  (intracellular)
   Genes: PMT9312_0794

4. 3-Isopropylmalate hydro-lyase, EC 4.2.1.33
   (2R,3S)-3-isopropylmalate(2-) ⇌ 2-isopropylmaleate(2-) + H2O  (intracellular)
   Genes: PMT9312_0257 or PMT9312_0258

5. 2-Isopropylmalate hydro-lyase, EC 4.2.1.33
   (2S)-2-isopropylmalate(2-) ⇌ 2-isopropylmaleate(2-) + H2O  (intracellular)
   Genes: PMT9312_0257 or PMT9312_0258

6. L-leucine:NAD+ oxidoreductase (deaminating), EC 1.4.1.9
   H(+) + NADH(2-) + NH4(+) + 4-methyl-2-oxopentanoate ⇌ L-leucine zwitterion + H2O + NAD(+)  (intracellular)
   Genes: PMT9312_0922

7. L-Leucine:2-oxoglutarate aminotransferase, EC 2.6.1.42, 2.6.1.6, 2.6.1.67
   4-methyl-2-oxopentanoate + L-glutamate ⇌ L-leucine zwitterion + 2-oxoglutarate  (intracellular)
   Genes: PMT9312_0922

8. L-Valine:2-oxoglutarate aminotransferase, EC 2.6.1.42, 2.6.1.6
   3-methyl-2-oxobutanoate + L-glutamate ⇌ L-valine zwitterion + 2-oxoglutarate  (intracellular)
   Genes: PMT9312_0922

9. L-Isoleucine:2-oxoglutarate aminotransferase, EC 2.6.1.42, 2.6.1.67
   2-oxoglutarate + L-isoleucine zwitterion ⇌ (S)-3-methyl-2-oxovalerate + L-glutamate  (intracellular)
   Genes: PMT9312_0922

10. (R)-2,3-Dihydroxy-3-methylpentanoate hydro-lyase, EC 4.2.1.9
   H2O + (S)-3-methyl-2-oxovalerate ⇌ (2R,3R)-2,3-dihydroxy-3-methylpentanoate  (intracellular)
   Genes: PMT9312_0782

11. (R)-2,3-Dihydroxy-3-methylpentanoate:NADP+ oxidoreductase (isomerizing), EC 1.1.1.86
   H(+) + (R)-3-hydroxy-3-methyl-2-oxopentanoate + NADPH ⇌ (2R,3R)-2,3-dihydroxy-3-methylpentanoate + NADP(+)  (intracellular)
   Genes: PMT9312_1412

12. (R)-2,3-Dihydroxy-3-methylbutanoate:NADP+ oxidoreductase (isomerizing), EC 1.1.1.86
   H(+) + 3-hydroxy-3-methyl-2-oxobutanoate + NADPH ⇌ NADP(+) + 2,3-dihydroxy-3-methylbutanoate  (intracellular)
   Genes: PMT9312_1412

13. 2,3-Dihydroxy-3-methylbutanoate hydro-lyase, EC 4.2.1.9
   2,3-dihydroxy-3-methylbutanoate ⇌ H2O + 3-methyl-2-oxobutanoate  (intracellular)
   Genes: PMT9312_0782

14. acetyl-CoA:3-methyl-2-oxobutanoate C-acetyltransferase (thioester-hydrolysing, carboxymethyl-forming), EC 2.3.3.13, 4.1.3.12
   H2O + acetyl-CoA(4-) + 3-methyl-2-oxobutanoate ⇌ H(+) + CoA + (2S)-2-isopropylmalate(2-)  (intracellular)
   Genes: PMT9312_1077

15. L-Valine:pyruvate aminotransferase, EC 2.6.1.66
   3-methyl-2-oxobutanoate + L-alanine zwitterion ⇌ L-valine zwitterion + pyruvate  (intracellular)
   Genes: PMT9312_0922

16. pyruvate:2-oxobutanoate acetaldehydetransferase (decarboxylating), EC 2.2.1.6, 4.1.3.18
   H(+) + 2-oxobutanoate + pyruvate ⇌ (S)-2-hydroxy-2-ethyl-3-oxobutanoate + CO(2)  (intracellular)
   Genes: PMT9312_0526 or PMT9312_1253

17. (S)-2-Aceto-2-hydroxybutanoate:NADP+ oxidoreductase (isomerizing), EC 1.1.1.86, 5.4.99.3
   (S)-2-hydroxy-2-ethyl-3-oxobutanoate ⇌ (R)-3-hydroxy-3-methyl-2-oxopentanoate  (intracellular)
   Genes: PMT9312_1412

18. pyruvate:pyruvate acetaldehydetransferase (decarboxylating), EC 2.2.1.6, 4.1.3.18
   H(+) + 2 pyruvate ⇌ CO(2) + 2-acetyllactate  (intracellular)
   Genes: PMT9312_0526 or PMT9312_1253

19. 2-Acetolactate methylmutase, EC 1.1.1.86, 5.4.99.3
   3-hydroxy-3-methyl-2-oxobutanoate ⇌ 2-acetyllactate  (intracellular)
   Genes: PMT9312_1412

20. R01652, EC 1.1.1.85
   H(+) + (2S)-2-isopropyl-3-oxosuccinate(2-) ⇌ CO(2) + 4-methyl-2-oxopentanoate  (intracellular)
   Genes: PMT9312_0794

21. L-Valine:NAD+ oxidoreductase(deaminating), EC 1.4.1.23, 1.4.1.9
   H(+) + NADH(2-) + NH4(+) + 3-methyl-2-oxobutanoate ⇌ L-valine zwitterion + H2O + NAD(+)  (intracellular)
   Genes: PMT9312_0922

22. L-Isoleucine:NAD+ oxidoreductase(deaminating), EC 1.4.1.9
   H2O + L-isoleucine zwitterion + NAD(+) ⇌ H(+) + NADH(2-) + NH4(+) + (S)-3-methyl-2-oxovalerate  (intracellular)
   Genes: PMT9312_0922

23. L-threonine ammonia-lyase (2-oxobutanoate-forming), EC 4.3.1.19
   NH4(+) + 2-oxobutanoate ⇌ L-threonine zwitterion  (intracellular)
   Genes: PMT9312_0892

24. (R)-2-Methylmalate hydro-lyase, EC 4.2.1.35
   H2O + citraconate(2-) ⇌ D-citramalate(2-)  (intracellular)
   Genes: PMT9312_0257 or PMT9312_0258

Genes: PMT9312_0892, PMT9312_0922, PMT9312_0257, PMT9312_0258, PMT9312_0794, PMT9312_1412, PMT9312_1077, PMT9312_0782, PMT9312_0526, PMT9312_1253

Subsystem: Valine, leucine and isoleucine biosynthesis